A KEGG organism pathway
Organism: Bifidobacterium catenulatum subsp. puerorum PV20-2 (Prokaryotes > Bacteria > Actinomycetota > Bifidobacterium)
The steps and any description are KEGG's general ones. This genome's genes are matched to them by orthology.
Only part of this genome's gene assignments is listed here.

[Reactions]
- D-Glyceraldehyde 3-phosphate + Pyruvate <=> 1-Deoxy-D-xylulose 5-phosphate. Pyruvate + D-Glyceraldehyde 3-phosphate <=> 1-Deoxy-D-xylulose 5-phosphate + CO2 (R05636, EC 2.2.1.7). Catalysed by 1-deoxy-D-xylulose-5-phosphate synthase: AH68_02875.
- 2-C-Methyl-D-erythritol 4-phosphate => 4-(Cytidine 5'-diphospho)-2-C-methyl-D-erythritol. 2-C-Methyl-D-erythritol 4-phosphate + CTP <=> 4-(Cytidine 5'-diphospho)-2-C-methyl-D-erythritol + Diphosphate (R05633, EC 2.7.7.60). Catalysed by 2-C-methyl-D-erythritol 4-phosphate cytidylyltransferase: AH68_01530.

The pathway described above: Terpenoid backbone biosynthesis - Bifidobacterium catenulatum subsp. puerorum PV20-2
KEGG pathway bka00900
Class: Metabolism > Metabolism of terpenoids and polyketides
